One subsystem of Lactobacillus plantarum strain RI-511 (Tjmoutinho/Lactobacillus), a genome-scale metabolic model of Lactiplantibacillus plantarum: 15 reactions and 17 genes.
The model file names no subsystems; reactions are grouped by the subsystem or pathway that their identifiers have in BiGG, VMH, KEGG or MetaCyc, so a group may be only a fragment of its pathway.

1. ATP:L-arabinose 1-phosphotransferase, EC 2.7.1.46
   ATP + L-Arabinose <-> ADP + H+ + beta-L-Arabinose 1-phosphate  (cytosol)
   Genes: 1590_._374_._peg_._1796

2. CDP-3,6-dideoxy-D-glucose 2-epimerase, EC 5.1.3.10
   CDPparatose <-> CDPtyvelose  (cytosol)
   Genes: 1590_._374_._peg_._2456

3. N-Acetyl-D-glucosamine-6-phosphate amidohydrolase, EC 3.5.1.25
   H2O + N-Acetyl-D-glucosamine 6-phosphate <-> Acetate + D-Glucosamine phosphate  (cytosol)
   Genes: 1590_._374_._peg_._2305

4. D-glucosamine-6-phosphate aminohydrolase (ketol isomerizing), EC 3.5.99.6
   H2O + D-Glucosamine phosphate -> NH3 + D-fructose-6-phosphate  (cytosol)
   Genes: 1590_._374_._peg_._27

5. D-Glucosamine 1-phosphate 1,6-phosphomutase, EC 5.4.2.10
   D-Glucosamine1-phosphate <-> D-Glucosamine phosphate  (cytosol)
   Genes: 1590_._374_._peg_._1008

6. N-Acetyl-D-glucosamine 6-phosphate 2-epimerase, EC 5.1.3.9
   N-Acetyl-D-glucosamine 6-phosphate <-> N-Acetylmannosamine 6-phosphate  (cytosol)
   Genes: 1590_._374_._peg_._1818

7. ATP:N-acyl-D-mannosamine 6-phosphotransferase, EC 2.7.1.60
   ATP + N-Acetyl-D-mannosamine <-> ADP + H+ + N-Acetylmannosamine 6-phosphate  (cytosol)
   Genes: 1590_._374_._peg_._743

8. UDP-N-acetylmuramate:NADP+ oxidoreductase, EC 1.1.1.158, 1.3.1.98
   NADP + UDP-MurNAc <-> NADPH + H+ + UDP-N-acetylglucosamine enolpyruvate  (cytosol)
   Genes: 1590_._374_._peg_._1002

9. Phosphoenolpyruvate:UDP-N-acetyl-D-glucosamine 1-carboxyvinyl-transferase, EC 2.5.1.7
   UDP-N-acetylglucosamine + Phosphoenolpyruvate <-> Phosphate + UDP-N-acetylglucosamine enolpyruvate  (cytosol)
   Genes: 1590_._374_._peg_._2648 or 1590_._374_._peg_._2776

10. Acetyl-CoA:D-glucosamine-1-phosphate N-acetyltransferase, EC 2.3.1.157
   Acetyl-CoA + D-Glucosamine1-phosphate -> CoA + H+ + N-Acetyl-D-glucosamine1-phosphate  (cytosol)
   Genes: 1590_._374_._peg_._2794 and 1590_._374_._peg_._2794

11. UTP:N-acetyl-alpha-D-glucosamine-1-phosphate uridylyltransferase, EC 2.7.7.23
   UTP + N-Acetyl-D-glucosamine1-phosphate <-> PPi + UDP-N-acetylglucosamine  (cytosol)
   Genes: (1590_._374_._peg_._2794 and 1590_._374_._peg_._2794) or 1590_._374_._peg_._1895

12. UDP-N-acetyl-D-glucosamine 2-epimerase, EC 3.2.1.183, 5.1.3.14
   H2O + UDP-N-acetylglucosamine -> UDP + N-Acetyl-D-mannosamine  (cytosol)
   Genes: 1590_._374_._peg_._2456

13. UDP-N-acetyl-D-glucosamine 4-epimerase, EC 5.1.3.2, 5.1.3.7
   UDP-N-acetylglucosamine <-> UDP-N-acetyl-D-galactosamine  (cytosol)
   Genes: 1590_._374_._peg_._1094 or 1590_._374_._peg_._3095 or 1590_._374_._peg_._430 or 1590_._374_._peg_._590

14. UDP-N-acetyl-D-glucosamine 2-epimerase, EC 5.1.3.14
   UDP-N-acetylglucosamine <-> UDP-N-acetyl-D-mannosamine  (cytosol)
   Genes: 1590_._374_._peg_._2456

15. ATP:D-galacturonate 1-phosphotransferase, EC 2.7.1.44
   ATP + D-Galacturonate <-> ADP + H+ + D-Galacturonate 1-phosphate  (cytosol)
   Genes: 1590_._374_._peg_._2890

Subsystem: Amino sugar and nucleotide sugar metabolism